Benzoate degradation - Pseudomonas putida S16
KEGG pathway ppt00362
Organism: Pseudomonas putida S16 (Prokaryotes > Bacteria > other Gammaproteobacteria > Pseudomonas)
Genes are placed on KEGG's reference pathway by orthology. The organism may not use every step.
Class: Metabolism > Xenobiotics biodegradation and metabolism

Catechol ortho-cleavage, catechol => 3-oxoadipate (module M00568, complete in this genome):
(1) Catechol => cis,cis-Muconate. Catechol + Oxygen <=> cis,cis-Muconate (R00817, EC 1.13.11.1). Catalysed by catechol 1,2-dioxygenase: PPS_2760, PPS_3179.
(2) cis,cis-Muconate <=> (S)-5-Oxo-2,5-dihydrofuran-2-acetate (R06989, EC 5.5.1.1). Catalysed by muconate cycloisomerase: PPS_3181.
(3) (S)-5-Oxo-2,5-dihydrofuran-2-acetate <=> 2-Oxo-2,3-dihydrofuran-5-acetate (R06990, EC 5.3.3.4). Catalysed by muconolactone D-isomerase: PPS_3180.
(4) 2-Oxo-2,3-dihydrofuran-5-acetate => 3-Oxoadipate. 2-Oxo-2,3-dihydrofuran-5-acetate + H2O <=> 3-Oxoadipate (R02991, EC 3.1.1.24). Catalysed by 3-oxoadipate enol-lactonase: PPS_4273.

Further reactions:
2-Hydroxycyclohexane-1-carbonyl-CoA => 2-Oxocyclohexane-1-carbonyl-CoA. 2-Hydroxycyclohexane-1-carbonyl-CoA + NAD+ <=> 2-Oxocyclohexane-1-carbonyl-CoA + NADH + H+ (R05582, EC 1.1.1.-). Catalysed by 2-hydroxycyclohexanecarboxyl-CoA dehydrogenase: PPS_2396.
Cyclohexane-1-carboxylate => trans-4-Hydroxycyclohexanecarboxylate. Cyclohexane-1-carboxylate + 2 Reduced ferredoxin + Oxygen + 2 H+ <=> trans-4-Hydroxycyclohexanecarboxylate + 2 Oxidized ferredoxin + H2O (R13327, EC 1.14.15.40). Catalysed by ferredoxin, 2Fe-2S: PPS_0913.
4-Hydroxy-2-oxopentanoate => Acetaldehyde + Pyruvate. Acetaldehyde + Pyruvate <=> 4-Hydroxy-2-oxopentanoate (R00750, EC 4.1.3.39). Catalysed by 4-hydroxy 2-oxovalerate aldolase: PPS_1433.
2-Hydroxymuconate <=> gamma-Oxalocrotonate (R03966, EC 5.3.2.6). Catalysed by 4-oxalocrotonate tautomerase: PPS_3124.
3-Oxoadipyl-CoA => Succinyl-CoA + Acetyl-CoA. Succinyl-CoA + Acetyl-CoA <=> CoA + 3-Oxoadipyl-CoA (R00829, EC 2.3.1.16, 2.3.1.174). Catalysed by acetyl-CoA acyltransferase: PPS_1700; 3-oxoadipyl-CoA thiolase: PPS_2691, PPS_4276.
3,4-Dihydroxybenzoate => 3-Carboxy-cis,cis-muconate. 3,4-Dihydroxybenzoate + Oxygen <=> 3-Carboxy-cis,cis-muconate (R01631, EC 1.13.11.3). Catalysed by protocatechuate 3,4-dioxygenase, alpha subunit: PPS_4485; protocatechuate 3,4-dioxygenase, beta subunit: PPS_4486.
3-Carboxy-cis,cis-muconate => 2-Carboxy-2,5-dihydro-5-oxofuran-2-acetate. 2-Carboxy-2,5-dihydro-5-oxofuran-2-acetate <=> 3-Carboxy-cis,cis-muconate (R03307, EC 5.5.1.2). Catalysed by 3-carboxy-cis,cis-muconate cycloisomerase: PPS_4274.
2-Carboxy-2,5-dihydro-5-oxofuran-2-acetate <=> 2-Oxo-2,3-dihydrofuran-5-acetate. 2-Carboxy-2,5-dihydro-5-oxofuran-2-acetate <=> 2-Oxo-2,3-dihydrofuran-5-acetate + CO2 (R03470, EC 4.1.1.44). Catalysed by 4-carboxymuconolactone decarboxylase: PPS_0957, PPS_3143, PPS_4272.
Parapyruvate => Pyruvate. Parapyruvate <=> 2 Pyruvate (R00008, EC 4.1.3.17). Catalysed by 4-hydroxy-4-methyl-2-oxoglutarate aldolase: PPS_2410.
4-Hydroxybenzoate <=> 3,4-Dihydroxybenzoate. 4-Hydroxybenzoate + Oxygen + NADPH + H+ <=> 3,4-Dihydroxybenzoate + NADP+ + H2O (R01298, EC 1.14.13.2). Catalysed by p-hydroxybenzoate 3-monooxygenase: PPS_3029.
4-Hydroxybenzoyl-CoA => 4-Hydroxybenzoate. 4-Hydroxybenzoyl-CoA + H2O <=> 4-Hydroxybenzoate + CoA (R01301, EC 3.1.2.23). Catalysed by 4-hydroxybenzoyl-CoA thioesterase: PPS_3999.
3-Hydroxypimeloyl-CoA => 3-Oxopimeloyl-CoA. 3-Hydroxypimeloyl-CoA + NAD+ <=> 3-Oxopimeloyl-CoA + NADH + H+ (R05305, EC 1.1.1.35). Catalysed by 3-hydroxyacyl-CoA dehydrogenase / enoyl-CoA hydratase / 3-hydroxybutyryl-CoA epimerase / enoyl-CoA isomerase: PPS_1699.
3-Oxopimeloyl-CoA => Glutaryl-CoA. 3-Oxopimeloyl-CoA + CoA <=> Glutaryl-CoA + Acetyl-CoA (R05586, EC 2.3.1.16). Catalysed by acetyl-CoA acyltransferase: PPS_1700.
Glutaryl-CoA => Crotonoyl-CoA. Glutaryl-CoA + Electron-transferring flavoprotein <=> Crotonoyl-CoA + Reduced electron-transferring flavoprotein + CO2 (R02488, EC 1.3.8.6). Catalysed by glutaryl-CoA dehydrogenase: PPS_0125.
Crotonoyl-CoA => (S)-3-Hydroxybutanoyl-CoA. (S)-3-Hydroxybutanoyl-CoA <=> Crotonoyl-CoA + H2O (R03026, EC 4.2.1.17). Catalysed by enoyl-CoA hydratase: PPS_1829, PPS_2687; 3-hydroxyacyl-CoA dehydrogenase / enoyl-CoA hydratase / 3-hydroxybutyryl-CoA epimerase / enoyl-CoA isomerase: PPS_1699.
(S)-3-Hydroxybutanoyl-CoA => Acetoacetyl-CoA. (S)-3-Hydroxybutanoyl-CoA + NADP+ <=> Acetoacetyl-CoA + NADPH + H+ (R01976, EC 1.1.1.157). Catalysed by 3-hydroxybutyryl-CoA dehydrogenase: PPS_2689, PPS_3225.
Acetoacetyl-CoA => Acetyl-CoA. 2 Acetyl-CoA <=> CoA + Acetoacetyl-CoA (R00238, EC 2.3.1.16, 2.3.1.9). Catalysed by acetyl-CoA C-acetyltransferase: PPS_0581, PPS_1827, PPS_3224, PPS_4466; acetyl-CoA acyltransferase: PPS_1700.
4-Carboxy-4-hydroxy-2-oxoadipate <=> Oxaloacetate + Pyruvate (R00350, EC 4.1.3.17). Catalysed by 4-hydroxy-4-methyl-2-oxoglutarate aldolase: PPS_2410.
Benzoate => (1R,6S)-1,6-Dihydroxycyclohexa-2,4-diene-1-carboxylate. Benzoate + NADH + H+ + Oxygen <=> (1R,6S)-1,6-Dihydroxycyclohexa-2,4-diene-1-carboxylate + NAD+ (R05621, EC 1.14.12.10). Catalysed by benzoate/toluate 1,2-dioxygenase subunit alpha: PPS_2765; benzoate/toluate 1,2-dioxygenase subunit beta: PPS_2764; benzoate/toluate 1,2-dioxygenase reductase component: PPS_2763.
(1R,6S)-1,6-Dihydroxycyclohexa-2,4-diene-1-carboxylate => Catechol. (1R,6S)-1,6-Dihydroxycyclohexa-2,4-diene-1-carboxylate + NAD+ <=> Catechol + NADH + CO2 + H+ (R00813, EC 1.3.1.25). Catalysed by dihydroxycyclohexadiene carboxylate dehydrogenase: PPS_2762.
Benzoate => (1R,6S)-1,6-Dihydroxycyclohexa-2,4-diene-1-carboxylate. Benzoate + NADPH + H+ + Oxygen <=> (1R,6S)-1,6-Dihydroxycyclohexa-2,4-diene-1-carboxylate + NADP+ (R05622, EC 1.14.12.10). Catalysed by benzoate/toluate 1,2-dioxygenase subunit alpha: PPS_2765; benzoate/toluate 1,2-dioxygenase subunit beta: PPS_2764; benzoate/toluate 1,2-dioxygenase reductase component: PPS_2763.

Modules complete in this genome:
Benzoate degradation, benzoate => catechol / methylbenzoate => methylcatechol (M00551)
Catechol ortho-cleavage, catechol => 3-oxoadipate (M00568)
